beta-Alanine metabolism in Lactiplantibacillus plantarum
Subsystem of Lactobacillus plantarum strain NCU116 (Tjmoutinho/Lactobacillus), a genome-scale metabolic model of Lactiplantibacillus plantarum. It holds 4 reactions and 4 genes.
The model file names no subsystems; reactions are grouped by the subsystem or pathway that their identifiers have in BiGG, VMH, KEGG or MetaCyc, so a group may be only a fragment of its pathway.

1. N-Acetyl-beta-alanine amidohydrolase (rxn00658_c), EC 3.5.1.21
   H2O + N-Acetyl-beta-alanine ⇌ Acetate + beta-Alanine  (cytosol)
   Genes: 1590_._269_._peg_._642

2. 3-aminopropanal:NAD+ oxidoreductase (rxn00653_c), EC 1.2.1.-, 1.2.1.19, 1.2.1.3
   NADH + 2 H+ + beta-Alanine ⇌ H2O + NAD + 3-Aminopropanal  (cytosol)
   Genes: 1590_._269_._peg_._1072

3. beta-alanyl-CoA ammonia-lyase (acryloyl-CoA-forming) (rxn02182_c), EC 4.3.1.6
   beta-Alanyl-CoA ⇌ NH3 + Acrylyl-CoA  (cytosol)
   Genes: 1590_._269_._peg_._515

4. L-aspartate 1-carboxy-lyase (beta-alanine-forming) (rxn00346_c), EC 4.1.1.11, 4.1.1.15
   L-Aspartate + H+ → CO2 + beta-Alanine  (cytosol)
   Genes: 1590_._269_._peg_._1359